Transport, Inner Membrane in GEM for L.reuteri by templateiML1515
Subsystem of Lreu_from_iML1515 (Lactobacillus_reuteri_MM41A_GEM), a genome-scale metabolic model of GEM for L.reuteri by templateiML1515. It holds 104 reactions and 118 genes.
The model file names no subsystems; reactions are grouped by the subsystem or pathway that their identifiers have in BiGG, VMH, KEGG or MetaCyc, so a group may be only a fragment of its pathway.

1. Sucrose transport via PEP:Pyr  (periplasm)
   Phosphoenolpyruvate [cytosol] + Sucrose [periplasm] => Pyruvate [cytosol] + Sucrose 6-phosphate [cytosol]
   Genes: MBLCLPDI_01475 and b2417_missing and b2415_missing and b2429_missing

2. Thymidine transport in via proton symport (periplasm)
   H+ [periplasm] + Thymidine [periplasm] => H+ [cytosol] + Thymidine [cytosol]
   Genes: b2964_missing or MBLCLPDI_00107

3. D-xylose transport in via proton symport (periplasm)
   H+ [periplasm] + D-Xylose [periplasm] => H+ [cytosol] + D-Xylose [cytosol]
   Genes: MBLCLPDI_00529

4. Trehalose transport via PEP:Pyr PTS (periplasm), EC 2.7.1.69
   Phosphoenolpyruvate [cytosol] + Trehalose [periplasm] => Pyruvate [cytosol] + Alpha,alpha'-Trehalose 6-phosphate [cytosol]
   Genes: MBLCLPDI_01475 and b2417_missing and b4240_missing and b2415_missing

5. Uridine transport in via proton symport (periplasm)
   H+ [periplasm] + Uridine [periplasm] => H+ [cytosol] + Uridine [cytosol]
   Genes: b2964_missing or MBLCLPDI_00107

6. N-Acetyl-D-glucosamine transport via PEP:Pyr PTS  (periplasm)
   N-Acetyl-D-glucosamine [periplasm] + Phosphoenolpyruvate [cytosol] => N-Acetyl-D-glucosamine 6-phosphate [cytosol] + Pyruvate [cytosol]
   Genes: (b2415_missing and MBLCLPDI_01475 and b2417_missing and b1101_missing) or (MBLCLPDI_01475 and b2415_missing and b0679_missing)

7. N-acetyl-D-mannosamine transport via PTS  (periplasm)
   N-Acetyl-D-mannosamine [periplasm] + Phosphoenolpyruvate [cytosol] => N-Acetyl-D-mannosamine 6-phosphate [cytosol] + Pyruvate [cytosol]
   Genes: b1817_missing and b1818_missing and b2415_missing and MBLCLPDI_01475 and b1819_missing

8. L-ascorbate transport via PEP:Pyr PTS (periplasm)
   L-Ascorbate [periplasm] + Phosphoenolpyruvate [cytosol] => L-ascorbate-6-phosphate [cytosol] + Pyruvate [cytosol]
   Genes: MBLCLPDI_01475 and b4193_missing and b4195_missing and b2415_missing and b4194_missing

9. L-aspartate transport in via proton symport (periplasm)
   L-Aspartate [periplasm] + H+ [periplasm] => L-Aspartate [cytosol] + H+ [cytosol]
   Genes: MBLCLPDI_01927

10. D-galactarte transport via proton symport, reversible (periplasm)
   D-Galactarate [periplasm] + H+ [periplasm] <=> D-Galactarate [cytosol] + H+ [cytosol]
   Genes: b2789_missing or MBLCLPDI_00970

11. D-sorbitol transport via PEP:Pyr PTS (periplasm)
   Phosphoenolpyruvate [cytosol] + D-Sorbitol [periplasm] => Pyruvate [cytosol] + D-Sorbitol 6-phosphate [cytosol]
   Genes: b2702_missing and b2704_missing and MBLCLPDI_01475 and b2703_missing and b2415_missing

12. Adenine transport via proton symport (reversible) (periplasm)
   Adenine [periplasm] + H+ [periplasm] <=> Adenine [cytosol] + H+ [cytosol]
   Genes: b3714_missing or b3654_missing or MBLCLPDI_00549

13. Adenosine transport in via proton symport (periplasm)
   Adenosine [periplasm] + H+ [periplasm] => Adenosine [cytosol] + H+ [cytosol]
   Genes: b2964_missing or MBLCLPDI_00107

14. Citrate transport via succinate antiport (periplasm)
   Citrate [periplasm] + Succinate [cytosol] => Citrate [cytosol] + Succinate [periplasm]
   Genes: MBLCLPDI_01687

15. Choline transport via ABC system (periplasm)
   ATP [cytosol] + Choline [periplasm] + H2O [cytosol] => ADP [cytosol] + Choline [cytosol] + H+ [cytosol] + Phosphate [cytosol]
   Genes: b2131_missing and MBLCLPDI_00202 and b2128_missing and b2130_missing

16. Deoxyuridine transport in via proton symport (periplasm)
   Deoxyuridine [periplasm] + H+ [periplasm] => Deoxyuridine [cytosol] + H+ [cytosol]
   Genes: MBLCLPDI_00107 or b2964_missing

17. D-fructose transport via PEP:Pyr PTS (periplasm)
   D-Fructose [periplasm] + Phosphoenolpyruvate [cytosol] => D-Fructose 1-phosphate [cytosol] + Pyruvate [cytosol]
   Genes: b2169_missing and b2415_missing and b2167_missing and MBLCLPDI_01475

18. L-fucose transport via proton symport (periplasm)
   L-Fucose [periplasm] + H+ [periplasm] <=> L-Fucose [cytosol] + H+ [cytosol]
   Genes: MBLCLPDI_00447

19. Cytidine transport in via proton symport (periplasm)
   Cytidine [periplasm] + H+ [periplasm] => Cytidine [cytosol] + H+ [cytosol]
   Genes: MBLCLPDI_00107 or b2964_missing

20. Deoxyadenosine transport in via proton symport (periplasm)
   Deoxyadenosine [periplasm] + H+ [periplasm] => Deoxyadenosine [cytosol] + H+ [cytosol]
   Genes: MBLCLPDI_00107 or b2964_missing

21. Deoxycytidine transport in via proton symport (periplasm)
   Deoxycytidine [periplasm] + H+ [periplasm] => Deoxycytidine [cytosol] + H+ [cytosol]
   Genes: MBLCLPDI_00107 or b2964_missing

22. Inosine transport in via proton symport (periplasm)
   H+ [periplasm] + Inosine [periplasm] => H+ [cytosol] + Inosine [cytosol]
   Genes: b2406_missing or b2964_missing or MBLCLPDI_00107

23. 2-O-alpha-mannosyl-D-glycerate transport via PEP:Pyr PTS (periplasm)
   2(alpha-D-Mannosyl)-D-glycerate [periplasm] + Phosphoenolpyruvate [cytosol] => 2(alpha-D-Mannosyl-6-phosphate)-D-glycerate [cytosol] + Pyruvate [cytosol]
   Genes: b0731_missing and b2415_missing and MBLCLPDI_01475

24. Melibiose transport in via symport (periplasm)
   H+ [periplasm] + Melibiose [periplasm] => H+ [cytosol] + Melibiose [cytosol]
   Genes: MBLCLPDI_01924 or b0343_missing

25. L-methionine transport via ABC system (periplasm)
   ATP [cytosol] + H2O [cytosol] + L-Methionine [periplasm] => ADP [cytosol] + H+ [cytosol] + L-Methionine [cytosol] + Phosphate [cytosol]
   Genes: MBLCLPDI_00209 and MBLCLPDI_00207 and MBLCLPDI_00208

26. Mannitol transport via PEP:Pyr PTS (periplasm)
   D-Mannitol [periplasm] + Phosphoenolpyruvate [cytosol] => D-Mannitol 1-phosphate [cytosol] + Pyruvate [cytosol]
   Genes: (b2933_missing and b2415_missing and b2934_missing and MBLCLPDI_01475) or (b3599_missing and b2415_missing and MBLCLPDI_01475) or (b2703_missing and b2704_missing and b2415_missing and b2702_missing and MBLCLPDI_01475)

27. D-methionine transport via ABC system (periplasm)
   ATP [cytosol] + H2O [cytosol] + D-Methionine [periplasm] => ADP [cytosol] + H+ [cytosol] + D-Methionine [cytosol] + Phosphate [cytosol]
   Genes: MBLCLPDI_00208 and MBLCLPDI_00207 and MBLCLPDI_00209

28. Putrescine transport via ABC system (periplasm), EC 3.6.3.31
   ATP [cytosol] + H2O [cytosol] + Putrescine [periplasm] => ADP [cytosol] + H+ [cytosol] + Phosphate [cytosol] + Putrescine [cytosol]
   Genes: (b1441_missing and b1440_missing and b1442_missing and b1443_missing) or (b0857_missing and b0854_missing and b0855_missing and b0856_missing) or (MBLCLPDI_01800 and MBLCLPDI_01801 and MBLCLPDI_01802 and MBLCLPDI_01799)

29. D-ribose transport via ABC system (periplasm), EC 3.6.3.17
   ATP [cytosol] + H2O [cytosol] + D-Ribose [periplasm] => ADP [cytosol] + H+ [cytosol] + Phosphate [cytosol] + D-Ribose [cytosol]
   Genes: (b3749_missing and b3750_missing and b3751_missing and MBLCLPDI_00446) or (b4485_missing and b4230_missing and b4227_missing and b4231_missing) or (b4086_missing and b4088_missing and b4087_missing)

30. S-methylmethionine permease (periplasm)
   H+ [periplasm] + S-Methyl-L-methionine [periplasm] => H+ [cytosol] + S-Methyl-L-methionine [cytosol]
   Genes: MBLCLPDI_01169

31. L-glutamine transport via ABC system (periplasm), EC 3.6.3.21
   ATP [cytosol] + L-Glutamine [periplasm] + H2O [cytosol] => ADP [cytosol] + L-Glutamine [cytosol] + H+ [cytosol] + Phosphate [cytosol]
   Genes: MBLCLPDI_00814 and b0811_missing and b0810_missing

32. L-glutamate transport via proton symport, reversible (periplasm)
   L-Glutamate [periplasm] + H+ [periplasm] <=> L-Glutamate [cytosol] + H+ [cytosol]
   Genes: MBLCLPDI_01927

33. Glyceraldehyde facilitated diffusion (periplasm)
   D-Glyceraldehyde [periplasm] <=> D-Glyceraldehyde [cytosol]
   Genes: MBLCLPDI_01908

34. D-glycerate transport via proton symport, reversible (periplasm)
   (R)-Glycerate [periplasm] + H+ [periplasm] <=> (R)-Glycerate [cytosol] + H+ [cytosol]
   Genes: MBLCLPDI_00970 or b2789_missing

35. Glycine betaine transport via ABC system (periplasm)
   ATP [cytosol] + Glycine betaine [periplasm] + H2O [cytosol] => ADP [cytosol] + Glycine betaine [cytosol] + H+ [cytosol] + Phosphate [cytosol]
   Genes: (b2130_missing and b2131_missing and MBLCLPDI_00202 and b2128_missing) or (b2679_missing and b2677_missing and b2678_missing)

36. Glycerol transport via channel (periplasm)
   Glycerol [cytosol] <=> Glycerol [periplasm]
   Genes: s0001_missing or MBLCLPDI_01908

37. Galactitol transport via PEP:Pyr PTS (periplasm)
   Galactitol [periplasm] + Phosphoenolpyruvate [cytosol] => Galactitol 1-phosphate [cytosol] + Pyruvate [cytosol]
   Genes: b2093_missing and b2415_missing and b2092_missing and b2094_missing and MBLCLPDI_01475

38. D-gluconate transport via proton symport, reversible (periplasm)
   D-Gluconate [periplasm] + H+ [periplasm] <=> D-Gluconate [cytosol] + H+ [cytosol]
   Genes: MBLCLPDI_00884 or b4321_missing or b4476_missing or b4265_missing

39. D-glucose transport via PEP:Pyr PTS (periplasm)
   D-Glucose [periplasm] + Phosphoenolpyruvate [cytosol] => D-Glucose 6-phosphate [cytosol] + Pyruvate [cytosol]
   Genes: (b2415_missing and b1101_missing and MBLCLPDI_01475 and b2417_missing) or (b2417_missing and b1621_missing and b2415_missing and MBLCLPDI_01475) or (b1817_missing and b2415_missing and b1819_missing and b1818_missing and MBLCLPDI_01475)

40. D-glucarate transport via proton symport, reversible (periplasm)
   D-Glucarate [periplasm] + H+ [periplasm] <=> D-Glucarate [cytosol] + H+ [cytosol]
   Genes: MBLCLPDI_00970 or b2789_missing

41. N-acetylmuramate transport via PEP:Pyr PTS (periplasm)
   N-Acetylmuramate [periplasm] + Phosphoenolpyruvate [cytosol] => N-acetylmuramate 6-phosphate [cytosol] + Pyruvate [cytosol]
   Genes: b2415_missing and b2417_missing and MBLCLPDI_01475 and b2429_missing

42. Urea transport via facilitate diffusion (periplasm)
   Urea [periplasm] <=> Urea [cytosol]
   Genes: MBLCLPDI_01908

43. Xanthine transport in via proton symport (periplasm)
   H+ [periplasm] + Xanthine [periplasm] => H+ [cytosol] + Xanthine [cytosol]
   Genes: b3654_missing or b2882_missing or MBLCLPDI_01988

44. Spermidine transport via ABC system (periplasm), EC 3.6.3.31
   ATP [cytosol] + H2O [cytosol] + Spermidine [periplasm] => ADP [cytosol] + H+ [cytosol] + Phosphate [cytosol] + Spermidine [cytosol]
   Genes: (MBLCLPDI_01800 and MBLCLPDI_01799 and MBLCLPDI_01801 and MBLCLPDI_01802) or (b1441_missing and b1443_missing and b1442_missing and b1440_missing)

45. D-mannose transport via PEP:Pyr PTS (periplasm)
   D-Mannose [periplasm] + Phosphoenolpyruvate [cytosol] => D-Mannose 6-phosphate [cytosol] + Pyruvate [cytosol]
   Genes: MBLCLPDI_01475 and b1818_missing and b1819_missing and b1817_missing and b2415_missing

46. Arginine/ornithine antiporter (periplasm)
   L-Arginine [periplasm] + Ornithine [cytosol] <=> L-Arginine [cytosol] + Ornithine [periplasm]
   Genes: MBLCLPDI_01993

47. Cellobiose transport via PEPPyr PTS
   Cellobiose [extracellular space] + Phosphoenolpyruvate [cytosol] => 6-Phospho-beta-D-glucosyl-(1,4)-D-glucose [cytosol] + Pyruvate [cytosol]
   Genes: (MBLCLPDI_01475 and b2715_missing and b2415_missing) or (b1737_missing and b1738_missing and b1736_missing and MBLCLPDI_01475 and b2415_missing)

48. Maltose transport via PEP:Pyr PTS (periplasm)
   Maltose [periplasm] + Phosphoenolpyruvate [cytosol] => Maltose 6'-phosphate [cytosol] + Pyruvate [cytosol]
   Genes: b2415_missing and b1621_missing and b2417_missing and MBLCLPDI_01475

49. Fructose transport via PEP:Pyr PTS (f6p generating) (periplasm)
   D-Fructose [periplasm] + Phosphoenolpyruvate [cytosol] => D-Fructose 6-phosphate [cytosol] + Pyruvate [cytosol]
   Genes: b1819_missing and b1817_missing and b1818_missing and MBLCLPDI_01475 and b2415_missing

50. Manganese (Mn+2) transport in via proton symport (periplasm)
   H+ [periplasm] + Manganese [periplasm] => H+ [cytosol] + Manganese [cytosol]
   Genes: MBLCLPDI_02023

51. Uracil transport in via proton symport (periplasm)
   H+ [periplasm] + Uracil [periplasm] => H+ [cytosol] + Uracil [cytosol]
   Genes: MBLCLPDI_00509 or b1006_missing

52. Phosphatidylglycerol transport via ABC system (n-C16:1, periplasm)
   ATP [cytosol] + H2O [cytosol] + Phosphatidylglycerol (dihexadec-9-enoyl, n-C16:1) [cytosol] => ADP [cytosol] + H+ [cytosol] + Phosphatidylglycerol (dihexadec-9-enoyl, n-C16:1) [periplasm] + Phosphate [cytosol]
   Genes: MBLCLPDI_01846

53. Phosphatidylglycerophosphate transport via ABC system (n-C12:0, periplasm)
   ATP [cytosol] + H2O [cytosol] + Phosphatidylglycerophosphate (didodecanoyl, n-C12:0) [cytosol] => ADP [cytosol] + H+ [cytosol] + Phosphatidylglycerophosphate (didodecanoyl, n-C12:0) [periplasm] + Phosphate [cytosol]
   Genes: MBLCLPDI_01846

54. Phosphatidylglycerophosphate transport via ABC system (n-C16:1, periplasm)
   ATP [cytosol] + H2O [cytosol] + Phosphatidylglycerophosphate (dihexadec-9-enoyl, n-C16:1) [cytosol] => ADP [cytosol] + H+ [cytosol] + Phosphatidylglycerophosphate (dihexadec-9-enoyl, n-C16:1) [periplasm] + Phosphate [cytosol]
   Genes: MBLCLPDI_01846

55. Phosphatidylglycerophosphate transport via ABC system (n-C18:1, periplasm)
   ATP [cytosol] + H2O [cytosol] + Phosphatidylglycerophosphate (dioctadec-11-enoyl, n-C18:1) [cytosol] => ADP [cytosol] + H+ [cytosol] + Phosphatidylglycerophosphate (dioctadec-11-enoyl, n-C18:1) [periplasm] + Phosphate [cytosol]
   Genes: MBLCLPDI_01846

56. Phosphatidate transport via ABC system (n-C12:0, periplasm)
   ATP [cytosol] + H2O [cytosol] + 1,2-didodecanoyl-sn-glycerol 3-phosphate [cytosol] => ADP [cytosol] + H+ [cytosol] + 1,2-didodecanoyl-sn-glycerol 3-phosphate [periplasm] + Phosphate [cytosol]
   Genes: MBLCLPDI_01846

57. Phosphatidate transport via ABC system (n-C16:0, periplasm)
   ATP [cytosol] + H2O [cytosol] + 1,2-dihexadecanoyl-sn-glycerol 3-phosphate [cytosol] => ADP [cytosol] + H+ [cytosol] + 1,2-dihexadecanoyl-sn-glycerol 3-phosphate [periplasm] + Phosphate [cytosol]
   Genes: MBLCLPDI_01846

58. Phosphatidate transport via ABC system (n-C18:1, periplasm)
   ATP [cytosol] + H2O [cytosol] + 1,2-dioctadec-11-enoyl-sn-glycerol 3-phosphate [cytosol] => ADP [cytosol] + H+ [cytosol] + 1,2-dioctadec-11-enoyl-sn-glycerol 3-phosphate [periplasm] + Phosphate [cytosol]
   Genes: MBLCLPDI_01846

59. Phosphatidylglycerol transport via ABC system (n-C16:0, periplasm)
   ATP [cytosol] + H2O [cytosol] + Phosphatidylglycerol (dihexadecanoyl, n-C16:0) [cytosol] => ADP [cytosol] + H+ [cytosol] + Phosphatidylglycerol (dihexadecanoyl, n-C16:0) [periplasm] + Phosphate [cytosol]
   Genes: MBLCLPDI_01846

60. Phosphatidylglycerophosphate transport via ABC system (n-C14:0, periplasm)
   ATP [cytosol] + H2O [cytosol] + Phosphatidylglycerophosphate (ditetradecanoyl, n-C14:0) [cytosol] => ADP [cytosol] + H+ [cytosol] + Phosphatidylglycerophosphate (ditetradecanoyl, n-C14:0) [periplasm] + Phosphate [cytosol]
   Genes: MBLCLPDI_01846

61. D-glucosamine transport via PEP:Pyr PTS (periplasm)
   D-Glucosamine [periplasm] + Phosphoenolpyruvate [cytosol] => D-Glucosamine 6-phosphate [cytosol] + Pyruvate [cytosol]
   Genes: b1817_missing and MBLCLPDI_01475 and b2415_missing and b1819_missing and b1818_missing

62. KDO(2)-lipid IV A transport via ABC system (periplasm)
   ATP [cytosol] + H2O [cytosol] + KDO(2)-lipid IV(A) [cytosol] => ADP [cytosol] + H+ [cytosol] + KDO(2)-lipid IV(A) [periplasm] + Phosphate [cytosol]
   Genes: MBLCLPDI_01846

63. Phosphatidylethanolamine transport via ABC system (n-C14:1, periplasm)
   ATP [cytosol] + H2O [cytosol] + Phosphatidylethanolamine (ditetradec-7-enoyl, n-C14:1) [cytosol] => ADP [cytosol] + H+ [cytosol] + Phosphatidylethanolamine (ditetradec-7-enoyl, n-C14:1) [periplasm] + Phosphate [cytosol]
   Genes: MBLCLPDI_01846

64. Phosphatidylethanolamine transport via ABC system (n-C16:0, periplasm)
   ATP [cytosol] + H2O [cytosol] + Phosphatidylethanolamine (dihexadecanoyl, n-C16:0) [cytosol] => ADP [cytosol] + H+ [cytosol] + Phosphatidylethanolamine (dihexadecanoyl, n-C16:0) [periplasm] + Phosphate [cytosol]
   Genes: MBLCLPDI_01846

65. Phosphatidylethanolamine transport via ABC system (n-C16:1, periplasm)
   ATP [cytosol] + H2O [cytosol] + Phosphatidylethanolamine (dihexadec-9enoyl, n-C16:1) [cytosol] => ADP [cytosol] + H+ [cytosol] + Phosphatidylethanolamine (dihexadec-9enoyl, n-C16:1) [periplasm] + Phosphate [cytosol]
   Genes: MBLCLPDI_01846

66. Phosphatidylglycerol transport via ABC system (n-C14:0, periplasm)
   ATP [cytosol] + H2O [cytosol] + Phosphatidylglycerol (ditetradecanoyl, n-C14:0) [cytosol] => ADP [cytosol] + H+ [cytosol] + Phosphatidylglycerol (ditetradecanoyl, n-C14:0) [periplasm] + Phosphate [cytosol]
   Genes: MBLCLPDI_01846

67. Phosphatidylglycerol transport via ABC system (n-C14:1, periplasm)
   ATP [cytosol] + H2O [cytosol] + Phosphatidylglycerol (ditetradec-7-enoyl, n-C14:1) [cytosol] => ADP [cytosol] + H+ [cytosol] + Phosphatidylglycerol (ditetradec-7-enoyl, n-C14:1) [periplasm] + Phosphate [cytosol]
   Genes: MBLCLPDI_01846

68. Phosphatidylglycerol transport via ABC system (n-C18:0, periplasm)
   ATP [cytosol] + H2O [cytosol] + Phosphatidylglycerol (dioctadecanoyl, n-C18:0) [cytosol] => ADP [cytosol] + H+ [cytosol] + Phosphatidylglycerol (dioctadecanoyl, n-C18:0) [periplasm] + Phosphate [cytosol]
   Genes: MBLCLPDI_01846

69. Phosphatidylglycerol transport via ABC system (n-C18:1, periplasm)
   ATP [cytosol] + H2O [cytosol] + Phosphatidylglycerol (dioctadec-11-enoyl, n-C18:1) [cytosol] => ADP [cytosol] + H+ [cytosol] + Phosphatidylglycerol (dioctadec-11-enoyl, n-C18:1) [periplasm] + Phosphate [cytosol]
   Genes: MBLCLPDI_01846

70. Phosphatidylglycerophosphate transport via ABC system (n-C14:1, periplasm)
   ATP [cytosol] + H2O [cytosol] + Phosphatidylglycerophosphate (ditetradec-7-enoyl, n-C14:1) [cytosol] => ADP [cytosol] + H+ [cytosol] + Phosphatidylglycerophosphate (ditetradec-7-enoyl, n-C14:1) [periplasm] + Phosphate [cytosol]
   Genes: MBLCLPDI_01846

71. Phosphatidylglycerophosphate transport via ABC system (n-C16:0, periplasm)
   ATP [cytosol] + H2O [cytosol] + Phosphatidylglycerophosphate (dihexadecanoyl, n-C16:0) [cytosol] => ADP [cytosol] + H+ [cytosol] + Phosphatidylglycerophosphate (dihexadecanoyl, n-C16:0) [periplasm] + Phosphate [cytosol]
   Genes: MBLCLPDI_01846

72. Phosphatidylglycerophosphate transport via ABC system (n-C18:0, periplasm)
   ATP [cytosol] + H2O [cytosol] + Phosphatidylglycerophosphate (dioctadecanoyl, n-C18:0) [cytosol] => ADP [cytosol] + H+ [cytosol] + Phosphatidylglycerophosphate (dioctadecanoyl, n-C18:0) [periplasm] + Phosphate [cytosol]
   Genes: MBLCLPDI_01846

73. Phosphatidate transport via ABC system (n-C14:0, periplasm)
   ATP [cytosol] + H2O [cytosol] + 1,2-ditetradecanoyl-sn-glycerol 3-phosphate [cytosol] => ADP [cytosol] + H+ [cytosol] + 1,2-ditetradecanoyl-sn-glycerol 3-phosphate [periplasm] + Phosphate [cytosol]
   Genes: MBLCLPDI_01846

74. Phosphatidylglycerol transport via ABC system (n-C12:0, periplasm)
   ATP [cytosol] + H2O [cytosol] + Phosphatidylglycerol (didodecanoyl, n-C12:0) [cytosol] => ADP [cytosol] + H+ [cytosol] + Phosphatidylglycerol (didodecanoyl, n-C12:0) [periplasm] + Phosphate [cytosol]
   Genes: MBLCLPDI_01846

75. Phosphatidylethanolamine transport via ABC system (n-C14:0, periplasm)
   ATP [cytosol] + H2O [cytosol] + Phosphatidylethanolamine (ditetradecanoyl, n-C14:0) [cytosol] => ADP [cytosol] + H+ [cytosol] + Phosphatidylethanolamine (ditetradecanoyl, n-C14:0) [periplasm] + Phosphate [cytosol]
   Genes: MBLCLPDI_01846

76. Phosphatidate transport via ABC system (n-C14:1, periplasm)
   ATP [cytosol] + H2O [cytosol] + 1,2-ditetradec-7-enoyl-sn-glycerol 3-phosphate [cytosol] => ADP [cytosol] + H+ [cytosol] + 1,2-ditetradec-7-enoyl-sn-glycerol 3-phosphate [periplasm] + Phosphate [cytosol]
   Genes: MBLCLPDI_01846

77. Phosphatidate transport via ABC system (n-C16:1, periplasm)
   ATP [cytosol] + H2O [cytosol] + 1,2-dihexadec-9-enoyl-sn-glycerol 3-phosphate [cytosol] => ADP [cytosol] + H+ [cytosol] + 1,2-dihexadec-9-enoyl-sn-glycerol 3-phosphate [periplasm] + Phosphate [cytosol]
   Genes: MBLCLPDI_01846

78. Phosphatidate transport via ABC system (n-C18:0, periplasm)
   ATP [cytosol] + H2O [cytosol] + 1,2-dioctadecanoyl-sn-glycerol 3-phosphate [cytosol] => ADP [cytosol] + H+ [cytosol] + 1,2-dioctadecanoyl-sn-glycerol 3-phosphate [periplasm] + Phosphate [cytosol]
   Genes: MBLCLPDI_01846

79. Phosphatidylethanolamine transport via ABC system (n-C12:0, periplasm)
   ATP [cytosol] + H2O [cytosol] + Phosphatidylethanolamine (didodecanoyl, n-C12:0) [cytosol] => ADP [cytosol] + H+ [cytosol] + Phosphatidylethanolamine (didodecanoyl, n-C12:0) [periplasm] + Phosphate [cytosol]
   Genes: MBLCLPDI_01846

80. Phosphatidylethanolamine transport via ABC system (n-C18:0, periplasm)
   ATP [cytosol] + H2O [cytosol] + Phosphatidylethanolamine (dioctadecanoyl, n-C18:0) [cytosol] => ADP [cytosol] + H+ [cytosol] + Phosphatidylethanolamine (dioctadecanoyl, n-C18:0) [periplasm] + Phosphate [cytosol]
   Genes: MBLCLPDI_01846

81. Phosphatidylethanolamine transport via ABC system (n-C18:1, periplasm)
   ATP [cytosol] + H2O [cytosol] + Phosphatidylethanolamine (dioctadec-11-enoyl, n-C18:1) [cytosol] => ADP [cytosol] + H+ [cytosol] + Phosphatidylethanolamine (dioctadec-11-enoyl, n-C18:1) [periplasm] + Phosphate [cytosol]
   Genes: MBLCLPDI_01846

82. Glutathione export via ABC system (cytoplasm to periplasm)
   ATP [cytosol] + Reduced glutathione [cytosol] + H2O [cytosol] => ADP [cytosol] + Reduced glutathione [periplasm] + H+ [cytosol] + Phosphate [cytosol]
   Genes: MBLCLPDI_00558 and MBLCLPDI_00557

83. D-serine transport in via proton symport (periplasm)
   H+ [periplasm] + D-Serine [periplasm] => H+ [cytosol] + D-Serine [cytosol]
   Genes: MBLCLPDI_00106

84. Fructoselysine transport via proton symport (periplasm)
   Fructoselysine [periplasm] + H+ [periplasm] => Fructoselysine [cytosol] + H+ [cytosol]
   Genes: MBLCLPDI_00416

85. Psicoselysine transport via proton symport (periplasm)
   H+ [periplasm] + Psicoselysine [periplasm] => H+ [cytosol] + Psicoselysine [cytosol]
   Genes: MBLCLPDI_00416

86. L-lysine transport in via proton symport (periplasm)
   H+ [periplasm] + L-Lysine [periplasm] => H+ [cytosol] + L-Lysine [cytosol]
   Genes: MBLCLPDI_01657

87. L-alanine transport in via proton symport (periplasm)
   L-Alanine [periplasm] + H+ [periplasm] => L-Alanine [cytosol] + H+ [cytosol]
   Genes: MBLCLPDI_00106 or b4130_missing

88. Beta-alanine transport in via proton symport (periplasm)
   Beta-Alanine [periplasm] + H+ [periplasm] => Beta-Alanine [cytosol] + H+ [cytosol]
   Genes: MBLCLPDI_00106

89. D-alanine transport in via proton symport (periplasm)
   D-Alanine [periplasm] + H+ [periplasm] => D-Alanine [cytosol] + H+ [cytosol]
   Genes: MBLCLPDI_00106

90. L-alanyl-D-glutamate transport in via proton symport (periplasm)
   L-alanine-D-glutamate [periplasm] + H+ [periplasm] => L-alanine-D-glutamate [cytosol] + H+ [cytosol]
   Genes: b3496_missing or b0709_missing or MBLCLPDI_00301 or b4130_missing

91. L-alanyl-L-glutamate transport in via proton symport (periplasm)
   L-alanine-L-glutamate [periplasm] + H+ [periplasm] => L-alanine-L-glutamate [cytosol] + H+ [cytosol]
   Genes: b4130_missing or MBLCLPDI_00301 or b3496_missing or b0709_missing

92. Arbutin transport via PEP:Pyr PTS (periplasm)
   Arbutin [periplasm] + Phosphoenolpyruvate [cytosol] => Arbutin 6-phosphate [cytosol] + Pyruvate [cytosol]
   Genes: (MBLCLPDI_01475 and b3722_missing and b2415_missing) or (MBLCLPDI_01475 and b2715_missing and b2415_missing)

93. Chitobiose transport via PEP:Pyr PTS (periplasm)
   N,N'-diacetylchitobiose [periplasm] + Phosphoenolpyruvate [cytosol] => Diacetylchitobiose-6-phosphate [cytosol] + Pyruvate [cytosol]
   Genes: b2415_missing and b1737_missing and b1738_missing and b1736_missing and MBLCLPDI_01475

94. 2-Deoxy-D-glucose transport via PEP:Pyr PTS (periplasm)
   2 Deoxy D glucose [periplasm] + Phosphoenolpyruvate [cytosol] => 2 Deoxy D glucose 6 phosphate [cytosol] + Pyruvate [cytosol]
   Genes: MBLCLPDI_01475 and b1817_missing and b2415_missing and b1819_missing and b1818_missing

95. Transport of poly-?-1,6-N-acetyl-D-glucosamine (poly-?-1,6-N-acetyl-D-glucosamine synthase)
   Poly-?-1,6-N-acetyl-D-glucosamine [cytosol] => Poly-?-1,6-N-acetyl-D-glucosamine [periplasm]
   Genes: b1021_missing and MBLCLPDI_02055

96. L-leucine reversible transport via proton symport (periplasm)
   H+ [periplasm] + L-Leucine [periplasm] => H+ [cytosol] + L-Leucine [cytosol]
   Genes: MBLCLPDI_01967

97. L-isoleucine reversible transport via proton symport (periplasm)
   H+ [periplasm] + L-Isoleucine [periplasm] => H+ [cytosol] + L-Isoleucine [cytosol]
   Genes: MBLCLPDI_01967

98. Uric acid transporter
   H+ [periplasm] + Urate [periplasm] => H+ [cytosol] + Urate [cytosol]
   Genes: MBLCLPDI_01988

99. L-valine reversible transport via proton symport (periplasm)
   H+ [periplasm] + L-Valine [periplasm] => H+ [cytosol] + L-Valine [cytosol]
   Genes: MBLCLPDI_01967

100. Copper transport out via permease (no H+)
   Cu+ [cytosol] => Cu+ [periplasm]
   Genes: b2924_missing or b0577_missing or b0465_missing or MBLCLPDI_00346 or b1330_missing or b4159_missing or b0808_missing

101. L-cysteine uptake via ABC system (periplasm), EC 3.6.3.21
   ATP [cytosol] + L-Cysteine [periplasm] + H2O [cytosol] => ADP [cytosol] + L-Cysteine [cytosol] + H+ [cytosol] + Phosphate [cytosol]
   Genes: MBLCLPDI_00323 and MBLCLPDI_00321 and b1917_missing

102. L-cysteine export via ABC system (cytoplasm to periplasm), EC 3.6.3.21
   ATP [cytosol] + L-Cysteine [cytosol] + H2O [cytosol] => ADP [cytosol] + L-Cysteine [periplasm] + H+ [cytosol] + Phosphate [cytosol]
   Genes: MBLCLPDI_00557 and MBLCLPDI_00558

103. Glycine transport in via proton symport (periplasm)
   Glycine [periplasm] + H+ [periplasm] => Glycine [cytosol] + H+ [cytosol]
   Genes: b1801_missing or MBLCLPDI_00106

104. Glycine transport via facillitated diffusion
   Glycine [cytosol] <=> Glycine [periplasm]
   Genes: MBLCLPDI_01908